One subsystem of 1403335.5 (emmamglass/Bacterial_Pathogens_GENRE_Database), a genome-scale metabolic model of Porphyromonas gingivalis 381: 6 reactions and 5 genes.
The model file names no subsystems; reactions are grouped by the subsystem or pathway that their identifiers have in BiGG, VMH, KEGG or MetaCyc, so a group may be only a fragment of its pathway.
The model names genes by KEGG entries, such as ctc:CTC_01387. These are probably homologs, not this organism's own genes.

1. Butanoyl-CoA:oxygen 2-oxidoreductase, EC 1.3.3.6, 1.3.8.1, 1.3.99.-
   FAD + Butyryl-CoA <=> FADH2 + Crotonyl-CoA  (cytosol)
   Genes: ctc:CTC_01387 or lbj:LBJ_1648 or fnu:FN1424 or pgn:PGN_1172

2. Probable Enoyl-Coa Hydratase/Isomerase, EC 4.2.1.-, 4.2.1.17, 4.2.1.55
   H2O + Crotonyl-CoA <=> (S)-3-Hydroxybutyryl-CoA  (cytosol)
   Genes: pgn:PGN_1175

3. Lauroyl-CoA:(acceptor) 2,3-oxidoreductase, EC 1.3.3.6, 1.3.99.-, 1.3.99.13
   (2E)-Dodecenoyl-CoA + FADH2 => Lauroyl-CoA + FAD  (cytosol)
   Genes: lbj:LBJ_1648

4. Octanoyl-CoA:oxygen 2-oxidoreductase, EC 1.3.3.6, 1.3.99.-, 1.3.99.13
   (2E)-Octenoyl-CoA + FADH2 => Octanoyl-CoA + FAD  (cytosol)
   Genes: lbj:LBJ_1648

5. Decanoyl-CoA:(acceptor) 2,3-oxidoreductase, EC 1.3.3.6, 1.3.99.-, 1.3.99.13
   (2E)-Decenoyl-CoA + FADH2 => Decanoyl-CoA + FAD  (cytosol)
   Genes: lbj:LBJ_1648

6. Acetyl-CoA:acetyl-CoA C-acetyltransferase, EC 2.3.1.9
   2 Acetyl-CoA <=> Acetoacetyl-CoA + CoA  (cytosol)

Subsystem: Fatty Acid Degradation